A KEGG organism pathway
Organism: Aeromonas hydrophila pc104A (Prokaryotes > Bacteria > other Gammaproteobacteria > Aeromonas)
Projected from a reference pathway through KEGG orthologs, so not all of it need apply to this organism.

Reaction sequence 1
1) ADP => dADP. dADP + Thioredoxin disulfide + H2O <=> Thioredoxin + ADP (R02017, EC 1.17.4.1). Catalysed by ribonucleoside-diphosphate reductase alpha chain: V429_04635, V429_11630; ribonucleoside-diphosphate reductase beta chain: V429_11625.
2) dADP <=> dATP. ATP + dADP <=> ADP + dATP (R01137, EC 2.7.4.6). Catalysed by nucleoside-diphosphate kinase: V429_09945.
3) New starting compound: GDP => dGDP. dGDP + Thioredoxin disulfide + H2O <=> GDP + Thioredoxin (R02019, EC 1.17.4.1). Catalysed by ribonucleoside-diphosphate reductase alpha chain: V429_04635, V429_11630; ribonucleoside-diphosphate reductase beta chain: V429_11625.
4) dGDP <=> dGTP. ATP + dGDP <=> ADP + dGTP (R01857, EC 2.7.4.6). Catalysed by nucleoside-diphosphate kinase: V429_09945.
5) New starting compound: CDP => dCDP. dCDP + Thioredoxin disulfide + H2O <=> Thioredoxin + CDP (R02024, EC 1.17.4.1). Catalysed by ribonucleoside-diphosphate reductase alpha chain: V429_04635, V429_11630; ribonucleoside-diphosphate reductase beta chain: V429_11625.
6) dCDP <=> dCTP. ATP + dCDP <=> ADP + dCTP (R02326, EC 2.7.4.6). Catalysed by nucleoside-diphosphate kinase: V429_09945.
7) New starting compound: UDP <=> dUDP. dUDP + Thioredoxin disulfide + H2O <=> Thioredoxin + UDP (R02018, EC 1.17.4.1). Catalysed by ribonucleoside-diphosphate reductase alpha chain: V429_04635, V429_11630; ribonucleoside-diphosphate reductase beta chain: V429_11625.
8) dUDP <=> dUTP. ATP + dUDP <=> ADP + dUTP (R02331, EC 2.7.4.6). Catalysed by nucleoside-diphosphate kinase: V429_09945.

Reaction sequence 2
1) UDP <=> dUDP. Reaction R02018 (V429_04635, V429_11630, V429_11625), as in step 7 of reaction sequence 1.
2) dUDP <=> dUTP. Reaction R02331 (V429_09945), as in step 8 of reaction sequence 1.
3) dUTP => dUMP. dUTP + H2O <=> dUMP + Diphosphate (R02100, EC 3.6.1.23). Catalysed by dUTP diphosphatase: V429_00890.
4) dUMP => dTMP. dUMP + 5,10-Methylenetetrahydrofolate <=> Dihydrofolate + dTMP (R02101, EC 2.1.1.45). Catalysed by thymidylate synthase: V429_03615.
5) dTMP => dTDP. ATP + dTMP <=> ADP + dTDP (R02094, EC 2.7.4.9). Catalysed by dTMP kinase: V429_12020.
6) dTDP <=> dTTP. ATP + dTDP <=> ADP + dTTP (R02093, EC 2.7.4.6). Catalysed by nucleoside-diphosphate kinase: V429_09945.

Reaction sequence 3
1) IMP => Xanthosine 5'-phosphate. IMP + NAD+ + H2O <=> Xanthosine 5'-phosphate + NADH + H+ (R01130, EC 1.1.1.205). Catalysed by IMP dehydrogenase: V429_13475.
2) Xanthosine 5'-phosphate => GMP. ATP + Xanthosine 5'-phosphate + Ammonia <=> AMP + Diphosphate + GMP (R01230, EC 6.3.5.2). Catalysed by GMP synthase (glutamine-hydrolysing): guaA (V429_13470). Alternatively: ATP + Xanthosine 5'-phosphate + L-Glutamine + H2O <=> AMP + Diphosphate + GMP + L-Glutamate (R01231, EC 6.3.5.2). Catalysed by GMP synthase (glutamine-hydrolysing): guaA.
3) GMP <=> GDP. ATP + GMP <=> ADP + GDP (R00332, EC 2.7.4.8). Catalysed by guanylate kinase: V429_00205.
4) GDP <=> GTP. ATP + GDP <=> ADP + GTP (R00330, EC 2.7.4.6). Catalysed by nucleoside-diphosphate kinase: V429_09945.

Reaction sequence 4
1) UMP <=> UDP. ATP + UMP <=> ADP + UDP (R00158, EC 2.7.4.22). Catalysed by uridylate kinase: V429_06480.
2) UDP <=> UTP. ATP + UDP <=> ADP + UTP (R00156, EC 2.7.4.6). Catalysed by nucleoside-diphosphate kinase: V429_09945.
3) UTP => CTP. ATP + UTP + Ammonia <=> ADP + Orthophosphate + CTP (R00571, EC 6.3.4.2). Catalysed by CTP synthase: pyrG (V429_04365). Alternatively: ATP + UTP + L-Glutamine + H2O <=> ADP + Orthophosphate + CTP + L-Glutamate (R00573, EC 6.3.4.2). Catalysed by CTP synthase: pyrG.
4) CTP <=> CDP. ATP + CDP <=> ADP + CTP (R00570, EC 2.7.4.6). Catalysed by nucleoside-diphosphate kinase: V429_09945.

Reaction sequence 5 (genes listed for only part of it)
1) AMP => IMP. Reaction R00181. No gene is listed for this step.
2) IMP => Inosine. IMP + H2O <=> Inosine + Orthophosphate (R01126, EC 3.1.3.5, 3.1.3.-). Catalysed by 5'-nucleotidase: V429_10655, V429_17615; 5'-nucleotidase: V429_14585; 5'/3'-nucleotidase: V429_04395; 5'-nucleotidase / UDP-sugar diphosphatase: V429_05605; GMP/IMP 5'-nucleotidase: V429_03130.
3) From the substrate of step 1: AMP => Adenosine. AMP + H2O <=> Adenosine + Orthophosphate (R00183, EC 3.1.3.5). Catalysed by 5'-nucleotidase: V429_10655, V429_17615; 5'-nucleotidase: V429_14585; 5'/3'-nucleotidase: V429_04395; 5'-nucleotidase / UDP-sugar diphosphatase: V429_05605.
4) Adenosine => Inosine. Adenosine + H2O <=> Inosine + Ammonia (R01560, EC 3.5.4.4). Catalysed by adenosine deaminase: V429_01455; purine-nucleoside/S-methyl-5'-thioadenosine phosphorylase / adenosine deaminase: V429_22440.
5) Inosine <=> Hypoxanthine. Inosine + Orthophosphate <=> Hypoxanthine + alpha-D-Ribose 1-phosphate (R01863, EC 2.4.2.1). Catalysed by purine-nucleoside phosphorylase: V429_05355; purine-nucleoside phosphorylase: deoD (V429_16825), deoD (V429_20230); purine-nucleoside/S-methyl-5'-thioadenosine phosphorylase / adenosine deaminase: V429_22440; purine/pyrimidine-nucleoside phosphorylase: V429_12750.
6) Hypoxanthine => Xanthine. Hypoxanthine + NAD+ + H2O <=> Xanthine + NADH + H+ (R01768, EC 1.17.1.4). Catalysed by xanthine dehydrogenase molybdenum-binding subunit: V429_12525; xanthine dehydrogenase FAD-binding subunit: V429_12520; xanthine dehydrogenase iron-sulfur-binding subunit: V429_12515.
7) Xanthine => Urate. Xanthine + NAD+ + H2O <=> Urate + NADH + H+ (R02103, EC 1.17.1.4). Catalysed by xanthine dehydrogenase molybdenum-binding subunit: V429_12525; xanthine dehydrogenase FAD-binding subunit: V429_12520; xanthine dehydrogenase iron-sulfur-binding subunit: V429_12515.

Reaction sequence 6
1) IMP => N6-(1,2-Dicarboxyethyl)-AMP. GTP + IMP + L-Aspartate <=> GDP + Orthophosphate + N6-(1,2-Dicarboxyethyl)-AMP (R01135, EC 6.3.4.4). Catalysed by adenylosuccinate synthase: V429_17380.
2) N6-(1,2-Dicarboxyethyl)-AMP => AMP. N6-(1,2-Dicarboxyethyl)-AMP <=> Fumarate + AMP (R01083, EC 4.3.2.2). Catalysed by adenylosuccinate lyase: V429_07875.
3) AMP <=> ADP. ATP + AMP <=> 2 ADP (R00127, EC 2.7.4.3). Catalysed by adenylate kinase: V429_13685.
4) ADP <=> ATP. ATP + NDP <=> ADP + Nucleoside triphosphate (R00331, EC 2.7.4.6). Catalysed by nucleoside-diphosphate kinase: V429_09945.

Reaction sequence 7
1) GMP => Guanosine. GMP + H2O <=> Guanosine + Orthophosphate (R01227, EC 3.1.3.5, 3.1.3.-). Catalysed by 5'-nucleotidase: V429_10655, V429_17615; 5'-nucleotidase: V429_14585; 5'/3'-nucleotidase: V429_04395; 5'-nucleotidase / UDP-sugar diphosphatase: V429_05605; GMP/IMP 5'-nucleotidase: V429_03130.
2) Guanosine <=> Guanine. Guanosine + Orthophosphate <=> Guanine + alpha-D-Ribose 1-phosphate (R02147, EC 2.4.2.1). Catalysed by purine-nucleoside phosphorylase: V429_05355; purine-nucleoside phosphorylase: deoD; purine-nucleoside/S-methyl-5'-thioadenosine phosphorylase / adenosine deaminase: V429_22440; purine/pyrimidine-nucleoside phosphorylase: V429_12750.
3) Guanine => Xanthine. Guanine + H2O <=> Xanthine + Ammonia (R01676, EC 3.5.4.3). Catalysed by guanine deaminase: V429_09225, V429_12535.
4) Xanthine => Urate. Reaction R02103 (V429_12525, V429_12520, V429_12515), as in step 7 of reaction sequence 5.

Further reactions
* AMP => Adenine. AMP + H2O <=> Adenine + D-Ribose 5-phosphate (R00182, EC 3.2.2.4). Catalysed by pyrimidine/purine-5'-nucleotide nucleosidase: V429_06370.
* Adenine <=> AMP. AMP + Diphosphate <=> Adenine + 5-Phospho-alpha-D-ribose 1-diphosphate (R00190, EC 2.4.2.7). Catalysed by adenine phosphoribosyltransferase: V429_12250.
* Adenine => Hypoxanthine. Adenine + H2O <=> Hypoxanthine + Ammonia (R01244, EC 3.5.4.2). Catalysed by adenine deaminase: V429_14580.
* Hypoxanthine => IMP. IMP + Diphosphate <=> Hypoxanthine + 5-Phospho-alpha-D-ribose 1-diphosphate (R01132, EC 2.4.2.8). Catalysed by hypoxanthine phosphoribosyltransferase: V429_19545.
* GMP => IMP. IMP + Ammonia + NADP+ <=> GMP + NADPH + H+ (R01134, EC 1.7.1.7). Catalysed by GMP reductase: V429_17965.
* dGTP => Deoxyguanosine. dGTP + H2O <=> Deoxyguanosine + Triphosphate (R01856, EC 3.1.5.1). Catalysed by dGTPase: V429_04805.
* dGMP => Deoxyguanosine. dGMP + H2O <=> Deoxyguanosine + Orthophosphate (R01968, EC 3.1.3.5, 3.1.3.89). Catalysed by 5'-nucleotidase: V429_10655, V429_17615; 5'-nucleotidase: V429_14585; 5'/3'-nucleotidase: V429_04395; 5'-deoxynucleotidase: V429_13315; 5'-nucleotidase / UDP-sugar diphosphatase: V429_05605.
* Deoxyguanosine <=> Guanine. Deoxyguanosine + Orthophosphate <=> Guanine + 2-Deoxy-D-ribose 1-phosphate (R01969, EC 2.4.2.1). Catalysed by purine-nucleoside phosphorylase: V429_05355; purine-nucleoside phosphorylase: deoD.
* Guanine => GMP. GMP + Diphosphate <=> Guanine + 5-Phospho-alpha-D-ribose 1-diphosphate (R01229, EC 2.4.2.22, 2.4.2.8). Catalysed by hypoxanthine phosphoribosyltransferase: V429_19545; xanthine phosphoribosyltransferase: V429_18960.
* dGMP <=> dGDP. ATP + dGMP <=> ADP + dGDP (R02090, EC 2.7.4.8). Catalysed by guanylate kinase: V429_00205.
* CMP => Cytosine. CMP + H2O <=> Cytosine + D-Ribose 5-phosphate (R00510, EC 3.2.2.10). Catalysed by pyrimidine/purine-5'-nucleotide nucleosidase: V429_06370.
* Cytosine => Uracil. Cytosine + H2O <=> Uracil + Ammonia (R00974, EC 3.5.4.1). Catalysed by cytosine/creatinine deaminase: V429_00490.
* Uracil => UMP. UMP + Diphosphate <=> Uracil + 5-Phospho-alpha-D-ribose 1-diphosphate (R00966, EC 2.4.2.9). Catalysed by uracil phosphoribosyltransferase: upp (V429_15755).
* UMP => Uridine. UMP + H2O <=> Uridine + Orthophosphate (R00963, EC 3.1.3.5, 3.1.3.-). Catalysed by 5'-nucleotidase: V429_10655, V429_17615; 5'-nucleotidase: V429_14585; 5'/3'-nucleotidase: V429_04395; pyrimidine 5'-nucleotidase: V429_11370; 5'-nucleotidase / UDP-sugar diphosphatase: V429_05605.
* Uridine => UMP. ATP + Uridine <=> ADP + UMP (R00964, EC 2.7.1.48). Catalysed by uridine kinase: V429_12120.
* UMP => Uracil. UMP + H2O <=> Uracil + D-Ribose 5-phosphate (R12955, EC 3.2.2.10). Catalysed by pyrimidine/purine-5'-nucleotide nucleosidase: V429_06370.
* Uridine => UMP. GTP + Uridine <=> GDP + UMP (R00968, EC 2.7.1.48). Catalysed by uridine kinase: V429_12120.
* Uridine => Uracil. Uridine + H2O <=> Uracil + D-Ribose (R01080, EC 3.2.2.3, 3.2.2.8). Catalysed by pyrimidine-specific ribonucleoside hydrolase: V429_08390.
* Uridine <=> Uracil. Uridine + Orthophosphate <=> Uracil + alpha-D-Ribose 1-phosphate (R01876, EC 2.4.2.2, 2.4.2.3). Catalysed by uridine phosphorylase: V429_08380, V429_17680; purine/pyrimidine-nucleoside phosphorylase: V429_12750.
* CMP => Cytidine. CMP + H2O <=> Cytidine + Orthophosphate (R00511, EC 3.1.3.5, 3.1.3.-). Catalysed by 5'-nucleotidase: V429_10655, V429_17615; 5'-nucleotidase: V429_14585; 5'/3'-nucleotidase: V429_04395; pyrimidine 5'-nucleotidase: V429_11370; 5'-nucleotidase / UDP-sugar diphosphatase: V429_05605.
* Cytidine => CMP. ATP + Cytidine <=> ADP + CMP (R00513, EC 2.7.1.48). Catalysed by uridine kinase: V429_12120.
* CMP <=> CDP. ATP + CMP <=> ADP + CDP (R00512, EC 2.7.4.25). Catalysed by CMP/dCMP kinase: V429_10205.
* Cytidine => CMP. GTP + Cytidine <=> GDP + CMP (R00517, EC 2.7.1.48). Catalysed by uridine kinase: V429_12120.
* Cytidine => Uridine. Cytidine + H2O <=> Uridine + Ammonia (R01878, EC 3.5.4.5). Catalysed by cytidine deaminase: V429_10550.
* Cytidine => Cytosine. Cytidine + H2O <=> Cytosine + D-Ribose (R02137, EC 3.2.2.8). Catalysed by pyrimidine-specific ribonucleoside hydrolase: V429_08390.
* Cytidine <=> Cytosine. Cytidine + Orthophosphate <=> Cytosine + alpha-D-Ribose 1-phosphate (R02296, EC 2.4.2.2). Catalysed by purine/pyrimidine-nucleoside phosphorylase: V429_12750.
* dUMP => dUDP. ATP + dUMP <=> ADP + dUDP (R02098, EC 2.7.4.9). Catalysed by dTMP kinase: V429_12020.
* dUMP => Deoxyuridine. dUMP + H2O <=> Deoxyuridine + Orthophosphate (R02102, EC 3.1.3.5, 3.1.3.89, 3.1.3.-). Catalysed by 5'-nucleotidase: V429_10655, V429_17615; 5'-nucleotidase: V429_14585; 5'/3'-nucleotidase: V429_04395; 5'-deoxynucleotidase: V429_13315; pyrimidine 5'-nucleotidase: V429_11370; 5'-nucleotidase / UDP-sugar diphosphatase: V429_05605.
* Deoxyuridine => dUMP. ATP + Deoxyuridine <=> ADP + dUMP (R02099, EC 2.7.1.21). Catalysed by thymidine kinase: V429_10275.
* dCMP => Deoxycytidine. dCMP + H2O <=> Deoxycytidine + Orthophosphate (R01664, EC 3.1.3.5, 3.1.3.89, 3.1.3.-). Catalysed by 5'-nucleotidase: V429_10655, V429_17615; 5'-nucleotidase: V429_14585; 5'/3'-nucleotidase: V429_04395; 5'-deoxynucleotidase: V429_13315; pyrimidine 5'-nucleotidase: V429_11370; 5'-nucleotidase / UDP-sugar diphosphatase: V429_05605.
* dCMP <=> dCDP. ATP + dCMP <=> ADP + dCDP (R01665, EC 2.7.4.25). Catalysed by CMP/dCMP kinase: V429_10205.
* Deoxycytidine => Deoxyuridine. Deoxycytidine + H2O <=> Deoxyuridine + Ammonia (R02485, EC 3.5.4.5). Catalysed by cytidine deaminase: V429_10550.
* dCTP => dUTP. dCTP + H2O <=> dUTP + Ammonia (R02325, EC 3.5.4.13). Catalysed by dCTP deaminase: V429_12115.
* dTMP => Thymidine. dTMP + H2O <=> Thymidine + Orthophosphate (R01569, EC 3.1.3.5, 3.1.3.89, 3.1.3.-). Catalysed by 5'-nucleotidase: V429_10655, V429_17615; 5'-nucleotidase: V429_14585; 5'/3'-nucleotidase: V429_04395; 5'-deoxynucleotidase: V429_13315; pyrimidine 5'-nucleotidase: V429_11370; 5'-nucleotidase / UDP-sugar diphosphatase: V429_05605.
* Thymidine => dTMP. ATP + Thymidine <=> ADP + dTMP (R01567, EC 2.7.1.21). Catalysed by thymidine kinase: V429_10275.
* dTMP => Thymine. dTMP + H2O <=> Thymine + 2-Deoxy-D-ribose 1-phosphate (R12956, EC 3.2.2.10). Catalysed by pyrimidine/purine-5'-nucleotide nucleosidase: V429_06370.
* Thymidine <=> Thymine. Thymidine + Orthophosphate <=> Thymine + 2-Deoxy-D-ribose 1-phosphate (R01570, EC 2.4.2.2, 2.4.2.4). Catalysed by thymidine phosphorylase: V429_20240; purine/pyrimidine-nucleoside phosphorylase: V429_12750.
* dTTP => dTMP. dTTP + H2O <=> dTMP + Diphosphate (R11323, EC 3.6.1.9, 3.6.1.-). Catalysed by nucleoside triphosphate diphosphatase: mazG (V429_04360); nucleoside triphosphate pyrophosphatase: V429_02135.
* Inosine <=> IMP. ATP + Inosine <=> ADP + IMP (R01131, EC 2.7.1.73). Catalysed by inosine kinase: V429_13670.
* Adenosine <=> Adenine. Adenosine + Orthophosphate <=> Adenine + alpha-D-Ribose 1-phosphate (R01561, EC 2.4.2.1). Catalysed by purine-nucleoside phosphorylase: V429_05355; purine-nucleoside phosphorylase: deoD; purine-nucleoside/S-methyl-5'-thioadenosine phosphorylase / adenosine deaminase: V429_22440; purine/pyrimidine-nucleoside phosphorylase: V429_12750.
* Xanthine => Xanthosine 5'-phosphate. Xanthosine 5'-phosphate + Diphosphate <=> Xanthine + 5-Phospho-alpha-D-ribose 1-diphosphate (R02142, EC 2.4.2.22, 2.4.2.8). Catalysed by hypoxanthine phosphoribosyltransferase: V429_19545; xanthine phosphoribosyltransferase: V429_18960.
* Xanthosine 5'-phosphate => Xanthosine. Xanthosine 5'-phosphate + H2O <=> Xanthosine + Orthophosphate (R02719, EC 3.1.3.5). Catalysed by 5'-nucleotidase: V429_10655, V429_17615; 5'-nucleotidase: V429_14585; 5'/3'-nucleotidase: V429_04395; 5'-nucleotidase / UDP-sugar diphosphatase: V429_05605.
* Xanthosine <=> Xanthine. Xanthosine + Orthophosphate <=> Xanthine + alpha-D-Ribose 1-phosphate (R02297, EC 2.4.2.1). Catalysed by purine-nucleoside phosphorylase: V429_05355; purine-nucleoside phosphorylase: deoD; purine/pyrimidine-nucleoside phosphorylase: V429_12750.
* ATP => AMP. ATP + H2O <=> AMP + Diphosphate (R00087, EC 3.6.1.9). Catalysed by nucleoside triphosphate diphosphatase: mazG.
* ATP => dATP. ATP + Formate <=> dATP + CO2 + H2O (R11634, EC 1.1.98.6). Catalysed by ribonucleoside-triphosphate reductase (formate): V429_06745.
* GTP => GMP. GTP + H2O <=> GMP + Diphosphate (R00426, EC 3.6.1.9). Catalysed by nucleoside triphosphate diphosphatase: mazG.
* GTP => dGTP. GTP + Formate <=> dGTP + CO2 + H2O (R11633, EC 1.1.98.6). Catalysed by ribonucleoside-triphosphate reductase (formate): V429_06745.
* UTP => UMP. UTP + H2O <=> UMP + Diphosphate (R00662, EC 3.6.1.9, 3.6.1.-). Catalysed by nucleoside triphosphate diphosphatase: mazG; nucleoside triphosphate pyrophosphatase: V429_02135; UTP pyrophosphatase: V429_10645.
* UTP => dUTP. UTP + Formate <=> dUTP + CO2 + H2O (R11635, EC 1.1.98.6). Catalysed by ribonucleoside-triphosphate reductase (formate): V429_06745.
* CTP => CMP. CTP + H2O <=> CMP + Diphosphate (R00515, EC 3.6.1.9, 3.6.1.-). Catalysed by nucleoside triphosphate diphosphatase: mazG; nucleoside triphosphate pyrophosphatase: V429_02135.
* CTP => dCTP. CTP + Formate <=> dCTP + CO2 + H2O (R11636, EC 1.1.98.6). Catalysed by ribonucleoside-triphosphate reductase (formate): V429_06745.
* Guanosine <=> GMP. ATP + Guanosine <=> ADP + GMP (R01228, EC 2.7.1.73). Catalysed by inosine kinase: V429_13670.
* XTP => Xanthosine 5'-phosphate. XTP + H2O <=> Xanthosine 5'-phosphate + Diphosphate (R02720, EC 3.6.1.66). Catalysed by XTP/dITP diphosphohydrolase: V429_04500.
* dIDP <=> dITP. ATP + dIDP <=> ADP + dITP (R03530, EC 2.7.4.6). Catalysed by nucleoside-diphosphate kinase: V429_09945.
* dITP => 2'-Deoxyinosine 5'-phosphate. dITP + H2O <=> 2'-Deoxyinosine 5'-phosphate + Diphosphate (R03531, EC 3.6.1.66). Catalysed by XTP/dITP diphosphohydrolase: V429_04500.
* 2'-Deoxyinosine 5'-phosphate => Deoxyinosine. 2'-Deoxyinosine 5'-phosphate + H2O <=> Deoxyinosine + Orthophosphate (R12958, EC 3.1.3.5, 3.1.3.89). Catalysed by 5'-nucleotidase: V429_10655, V429_17615; 5'-nucleotidase: V429_14585; 5'/3'-nucleotidase: V429_04395; 5'-deoxynucleotidase: V429_13315; 5'-nucleotidase / UDP-sugar diphosphatase: V429_05605.
* Deoxyinosine <=> Hypoxanthine. Deoxyinosine + Orthophosphate <=> Hypoxanthine + 2-Deoxy-D-ribose 1-phosphate (R02748, EC 2.4.2.1). Catalysed by purine-nucleoside phosphorylase: V429_05355; purine-nucleoside phosphorylase: deoD.
* IDP <=> ITP. ATP + IDP <=> ADP + ITP (R00722, EC 2.7.4.6). Catalysed by nucleoside-diphosphate kinase: V429_09945.
* dAMP <=> dADP. ATP + dAMP <=> ADP + dADP (R01547, EC 2.7.4.3). Catalysed by adenylate kinase: V429_13685.
* dAMP => Deoxyadenosine. dAMP + H2O <=> Deoxyadenosine + Orthophosphate (R02088, EC 3.1.3.5, 3.1.3.89). Catalysed by 5'-nucleotidase: V429_10655, V429_17615; 5'-nucleotidase: V429_14585; 5'/3'-nucleotidase: V429_04395; 5'-deoxynucleotidase: V429_13315; 5'-nucleotidase / UDP-sugar diphosphatase: V429_05605.
* Deoxyadenosine => Deoxyinosine. Deoxyadenosine + H2O <=> Deoxyinosine + Ammonia (R02556, EC 3.5.4.4). Catalysed by adenosine deaminase: V429_01455.
* Deoxyadenosine <=> Adenine. Deoxyadenosine + Orthophosphate <=> Adenine + 2-Deoxy-D-ribose 1-phosphate (R02557, EC 2.4.2.1). Catalysed by purine-nucleoside phosphorylase: V429_05355; purine-nucleoside phosphorylase: deoD.

The pathway described above: Nucleotide metabolism - Aeromonas hydrophila pc104A
KEGG pathway ahp01232
Class: Pathway map

Modules complete in this genome
* Adenine ribonucleotide biosynthesis, IMP => ADP,ATP (M00049)
* Guanine ribonucleotide biosynthesis, IMP => GDP,GTP (M00050)
* Pyrimidine ribonucleotide biosynthesis, UMP => UDP/UTP,CDP/CTP (M00052)
* Deoxyribonucleotide biosynthesis, ADP/GDP/CDP/UDP => dATP/dGTP/dCTP/dUTP (M00053)
* Pyrimidine deoxyribonucleotide biosynthesis, UDP => dTTP (M00938)
* Guanine ribonucleotide degradation, GMP => Urate (M00959)
* Adenine ribonucleotide degradation, AMP => Urate (M00958)
